A KEGG organism pathway
Organism: Zootoca vivipara (common lizard) (Eukaryotes > Animals > Reptiles > Squamata) (part 1 of 2)
The steps and any description are KEGG's general ones. This genome's genes are matched to them by orthology.

Reaction sequence 1:
1. Acetyl-[acyl-carrier protein] + Malonyl-[acyl-carrier protein] => Acetoacetyl-[acp]. Acetyl-[acyl-carrier protein] + Malonyl-[acyl-carrier protein] <=> Acetoacetyl-[acp] + CO2 + Acyl-carrier protein (R04355, EC 2.3.1.179, 2.3.1.85). Catalysed by fatty acid synthase, animal type: FASN (118079765); 3-oxoacyl-[acyl-carrier-protein] synthase II: OXSM (118092371).
2. Acetoacetyl-[acp] => (3R)-3-Hydroxybutanoyl-[acyl-carrier protein]. (3R)-3-Hydroxybutanoyl-[acyl-carrier protein] + NADP+ <=> Acetoacetyl-[acp] + NADPH + H+ (R04533, EC 2.3.1.85, 1.1.1.-). Catalysed by fatty acid synthase, animal type: FASN; carbonyl reductase 4 / 3-oxoacyl-[acyl-carrier protein] reductase beta subunit: CBR4 (118084430).
3. (3R)-3-Hydroxybutanoyl-[acyl-carrier protein] => But-2-enoyl-[acyl-carrier protein]. (3R)-3-Hydroxybutanoyl-[acyl-carrier protein] <=> But-2-enoyl-[acyl-carrier protein] + H2O (R04428, EC 2.3.1.85, 4.2.1.-). Catalysed by fatty acid synthase, animal type: FASN; 3-hydroxyacyl-thioester dehydratase, animal type: HTD2 (118080860).
4. But-2-enoyl-[acyl-carrier protein] => Butyryl-[acp]. Butyryl-[acp] + NADP+ <=> But-2-enoyl-[acyl-carrier protein] + NADPH + H+ (R04430, EC 2.3.1.85, 1.3.1.-). Catalysed by fatty acid synthase, animal type: FASN; mitochondrial enoyl-[acyl-carrier protein] reductase / trans-2-enoyl-CoA reductase: MECR (118087529).
5. Butyryl-[acp] + Malonyl-[acyl-carrier protein] => 3-Oxohexanoyl-[acp]. Butyryl-[acp] + Malonyl-[acyl-carrier protein] <=> 3-Oxohexanoyl-[acp] + CO2 + Acyl-carrier protein (R04952, EC 2.3.1.179, 2.3.1.85). Catalysed by fatty acid synthase, animal type: FASN; 3-oxoacyl-[acyl-carrier-protein] synthase II: OXSM.
6. 3-Oxohexanoyl-[acp] => (3R)-3-Hydroxyhexanoyl-[acyl-carrier protein]. (3R)-3-Hydroxyhexanoyl-[acyl-carrier protein] + NADP+ <=> 3-Oxohexanoyl-[acp] + NADPH + H+ (R04953, EC 2.3.1.85, 1.1.1.-). Catalysed by fatty acid synthase, animal type: FASN; carbonyl reductase 4 / 3-oxoacyl-[acyl-carrier protein] reductase beta subunit: CBR4.
7. (3R)-3-Hydroxyhexanoyl-[acyl-carrier protein] => trans-Hex-2-enoyl-[acp]. (3R)-3-Hydroxyhexanoyl-[acyl-carrier protein] <=> trans-Hex-2-enoyl-[acp] + H2O (R04954, EC 2.3.1.85, 4.2.1.-). Catalysed by fatty acid synthase, animal type: FASN; 3-hydroxyacyl-thioester dehydratase, animal type: HTD2.
8. trans-Hex-2-enoyl-[acp] => Hexanoyl-[acp]. Hexanoyl-[acp] + NADP+ <=> trans-Hex-2-enoyl-[acp] + NADPH + H+ (R04956, EC 2.3.1.85, 1.3.1.-). Catalysed by fatty acid synthase, animal type: FASN; mitochondrial enoyl-[acyl-carrier protein] reductase / trans-2-enoyl-CoA reductase: MECR.
9. Hexanoyl-[acp] + Malonyl-[acyl-carrier protein] => 3-Oxooctanoyl-[acp]. Hexanoyl-[acp] + Malonyl-[acyl-carrier protein] <=> 3-Oxooctanoyl-[acp] + CO2 + Acyl-carrier protein (R04957, EC 2.3.1.179, 2.3.1.85). Catalysed by fatty acid synthase, animal type: FASN; 3-oxoacyl-[acyl-carrier-protein] synthase II: OXSM.
10. 3-Oxooctanoyl-[acp] => (3R)-3-Hydroxyoctanoyl-[acyl-carrier protein]. (3R)-3-Hydroxyoctanoyl-[acyl-carrier protein] + NADP+ <=> 3-Oxooctanoyl-[acp] + NADPH + H+ (R04536, EC 2.3.1.85, 1.1.1.-). Catalysed by fatty acid synthase, animal type: FASN; carbonyl reductase 4 / 3-oxoacyl-[acyl-carrier protein] reductase beta subunit: CBR4.
11. (3R)-3-Hydroxyoctanoyl-[acyl-carrier protein] => trans-Oct-2-enoyl-[acp]. (3R)-3-Hydroxyoctanoyl-[acyl-carrier protein] <=> trans-Oct-2-enoyl-[acp] + H2O (R04537, EC 2.3.1.85, 4.2.1.-). Catalysed by fatty acid synthase, animal type: FASN; 3-hydroxyacyl-thioester dehydratase, animal type: HTD2.
12. trans-Oct-2-enoyl-[acp] => Octanoyl-[acp]. Octanoyl-[acp] + NADP+ <=> trans-Oct-2-enoyl-[acp] + NADPH + H+ (R04959, EC 2.3.1.85, 1.3.1.-). Catalysed by fatty acid synthase, animal type: FASN; mitochondrial enoyl-[acyl-carrier protein] reductase / trans-2-enoyl-CoA reductase: MECR.
13. Octanoyl-[acp] + Malonyl-[acyl-carrier protein] => 3-Oxodecanoyl-[acp]. Octanoyl-[acp] + Malonyl-[acyl-carrier protein] <=> 3-Oxodecanoyl-[acp] + CO2 + Acyl-carrier protein (R04960, EC 2.3.1.179, 2.3.1.85). Catalysed by fatty acid synthase, animal type: FASN; 3-oxoacyl-[acyl-carrier-protein] synthase II: OXSM.
14. 3-Oxodecanoyl-[acp] => (3R)-3-Hydroxydecanoyl-[acyl-carrier protein]. (3R)-3-Hydroxydecanoyl-[acyl-carrier protein] + NADP+ <=> 3-Oxodecanoyl-[acp] + NADPH (R04534, EC 2.3.1.85, 1.1.1.-). Catalysed by fatty acid synthase, animal type: FASN; carbonyl reductase 4 / 3-oxoacyl-[acyl-carrier protein] reductase beta subunit: CBR4.
15. (3R)-3-Hydroxydecanoyl-[acyl-carrier protein] => trans-Dec-2-enoyl-[acp]. (3R)-3-Hydroxydecanoyl-[acyl-carrier protein] <=> trans-Dec-2-enoyl-[acp] + H2O (R04535, EC 2.3.1.85, 4.2.1.-). Catalysed by fatty acid synthase, animal type: FASN; 3-hydroxyacyl-thioester dehydratase, animal type: HTD2.
16. trans-Dec-2-enoyl-[acp] => Decanoyl-[acp]. Decanoyl-[acp] + NADP+ <=> trans-Dec-2-enoyl-[acp] + NADPH + H+ (R04962, EC 2.3.1.85, 1.3.1.-). Catalysed by fatty acid synthase, animal type: FASN; mitochondrial enoyl-[acyl-carrier protein] reductase / trans-2-enoyl-CoA reductase: MECR.
17. Decanoyl-[acp] + Malonyl-[acyl-carrier protein] => 3-Oxododecanoyl-[acp]. Decanoyl-[acp] + Malonyl-[acyl-carrier protein] <=> 3-Oxododecanoyl-[acp] + CO2 + Acyl-carrier protein (R04963, EC 2.3.1.179, 2.3.1.85). Catalysed by fatty acid synthase, animal type: FASN; 3-oxoacyl-[acyl-carrier-protein] synthase II: OXSM.
18. 3-Oxododecanoyl-[acp] => (3R)-3-Hydroxydodecanoyl-[acyl-carrier protein]. (3R)-3-Hydroxydodecanoyl-[acyl-carrier protein] + NADP+ <=> 3-Oxododecanoyl-[acp] + NADPH + H+ (R04964, EC 2.3.1.85, 1.1.1.-). Catalysed by fatty acid synthase, animal type: FASN; carbonyl reductase 4 / 3-oxoacyl-[acyl-carrier protein] reductase beta subunit: CBR4.
19. (3R)-3-Hydroxydodecanoyl-[acyl-carrier protein] => trans-Dodec-2-enoyl-[acp]. (3R)-3-Hydroxydodecanoyl-[acyl-carrier protein] <=> trans-Dodec-2-enoyl-[acp] + H2O (R04965, EC 2.3.1.85, 4.2.1.-). Catalysed by fatty acid synthase, animal type: FASN; 3-hydroxyacyl-thioester dehydratase, animal type: HTD2.
20. trans-Dodec-2-enoyl-[acp] => Dodecanoyl-[acyl-carrier protein]. Dodecanoyl-[acyl-carrier protein] + NADP+ <=> trans-Dodec-2-enoyl-[acp] + NADPH + H+ (R04725, EC 2.3.1.85, 1.3.1.-). Catalysed by fatty acid synthase, animal type: FASN; mitochondrial enoyl-[acyl-carrier protein] reductase / trans-2-enoyl-CoA reductase: MECR.
21. Dodecanoyl-[acyl-carrier protein] + Malonyl-[acyl-carrier protein] => 3-Oxotetradecanoyl-[acp]. Dodecanoyl-[acyl-carrier protein] + Malonyl-[acyl-carrier protein] <=> 3-Oxotetradecanoyl-[acp] + CO2 + Acyl-carrier protein (R04726, EC 2.3.1.179, 2.3.1.85). Catalysed by fatty acid synthase, animal type: FASN; 3-oxoacyl-[acyl-carrier-protein] synthase II: OXSM.
22. 3-Oxotetradecanoyl-[acp] => (3R)-3-Hydroxytetradecanoyl-[acyl-carrier protein]. (3R)-3-Hydroxytetradecanoyl-[acyl-carrier protein] + NADP+ <=> 3-Oxotetradecanoyl-[acp] + NADPH + H+ (R04566, EC 2.3.1.85, 1.1.1.-). Catalysed by fatty acid synthase, animal type: FASN; carbonyl reductase 4 / 3-oxoacyl-[acyl-carrier protein] reductase beta subunit: CBR4.
23. (3R)-3-Hydroxytetradecanoyl-[acyl-carrier protein] => trans-Tetradec-2-enoyl-[acp]. (3R)-3-Hydroxytetradecanoyl-[acyl-carrier protein] <=> trans-Tetradec-2-enoyl-[acp] + H2O (R04568, EC 2.3.1.85, 4.2.1.-). Catalysed by fatty acid synthase, animal type: FASN; 3-hydroxyacyl-thioester dehydratase, animal type: HTD2.
24. trans-Tetradec-2-enoyl-[acp] => Tetradecanoyl-[acp]. Tetradecanoyl-[acp] + NADP+ <=> trans-Tetradec-2-enoyl-[acp] + NADPH + H+ (R04967, EC 2.3.1.85, 1.3.1.-). Catalysed by fatty acid synthase, animal type: FASN; mitochondrial enoyl-[acyl-carrier protein] reductase / trans-2-enoyl-CoA reductase: MECR.
25. Tetradecanoyl-[acp] + Malonyl-[acyl-carrier protein] => 3-Oxohexadecanoyl-[acp]. Tetradecanoyl-[acp] + Malonyl-[acyl-carrier protein] <=> 3-Oxohexadecanoyl-[acp] + CO2 + Acyl-carrier protein (R04968, EC 2.3.1.179, 2.3.1.85). Catalysed by fatty acid synthase, animal type: FASN; 3-oxoacyl-[acyl-carrier-protein] synthase II: OXSM.
26. 3-Oxohexadecanoyl-[acp] => (3R)-3-Hydroxypalmitoyl-[acyl-carrier protein]. (3R)-3-Hydroxypalmitoyl-[acyl-carrier protein] + NADP+ <=> 3-Oxohexadecanoyl-[acp] + NADPH + H+ (R04543, EC 2.3.1.85, 1.1.1.-). Catalysed by fatty acid synthase, animal type: FASN; carbonyl reductase 4 / 3-oxoacyl-[acyl-carrier protein] reductase beta subunit: CBR4.
27. (3R)-3-Hydroxypalmitoyl-[acyl-carrier protein] => trans-Hexadec-2-enoyl-[acp]. (3R)-3-Hydroxypalmitoyl-[acyl-carrier protein] <=> trans-Hexadec-2-enoyl-[acp] + H2O (R04544, EC 2.3.1.85, 4.2.1.-). Catalysed by fatty acid synthase, animal type: FASN; 3-hydroxyacyl-thioester dehydratase, animal type: HTD2.
28. trans-Hexadec-2-enoyl-[acp] => Hexadecanoyl-[acp]. Hexadecanoyl-[acp] + NADP+ <=> trans-Hexadec-2-enoyl-[acp] + NADPH + H+ (R04970, EC 2.3.1.85, 1.3.1.-). Catalysed by fatty acid synthase, animal type: FASN; mitochondrial enoyl-[acyl-carrier protein] reductase / trans-2-enoyl-CoA reductase: MECR.

Reaction sequence 2:
1. Palmitoyl-CoA => trans-Hexadec-2-enoyl-CoA. Palmitoyl-CoA + FAD <=> trans-Hexadec-2-enoyl-CoA + FADH2 (R01279, EC 1.3.3.6, 1.3.8.7, 1.3.8.8, 1.3.8.9). Catalysed by acyl-CoA oxidase: ACOX1 (118079851), ACOX3 (118083640); acyl-CoA dehydrogenase: ACADM (118088711); long-chain-acyl-CoA dehydrogenase: ACADL (118096645); very long chain acyl-CoA dehydrogenase: 118093983, ACADVL (118094793).
2. trans-Hexadec-2-enoyl-CoA <=> (S)-3-Hydroxyhexadecanoyl-CoA. (S)-3-Hydroxyhexadecanoyl-CoA <=> trans-Hexadec-2-enoyl-CoA + H2O (R04738, EC 4.2.1.17). Catalysed by enoyl-CoA hydratase: ECHS1 (118080273); enoyl-CoA hydratase / 3-hydroxyacyl-CoA dehydrogenase / 3,2-trans-enoyl-CoA isomerase: EHHADH (118093712); enoyl-CoA hydratase / long-chain 3-hydroxyacyl-CoA dehydrogenase: HADHA (118082904).
3. (S)-3-Hydroxyhexadecanoyl-CoA <=> 3-Oxopalmitoyl-CoA. (S)-3-Hydroxyhexadecanoyl-CoA + NAD+ <=> 3-Oxopalmitoyl-CoA + NADH + H+ (R04737, EC 1.1.1.211, 1.1.1.35). Catalysed by 3-hydroxyacyl-CoA dehydrogenase: HADH (118083337); enoyl-CoA hydratase / 3-hydroxyacyl-CoA dehydrogenase / 3,2-trans-enoyl-CoA isomerase: EHHADH; enoyl-CoA hydratase / long-chain 3-hydroxyacyl-CoA dehydrogenase: HADHA.
4. 3-Oxopalmitoyl-CoA <=> Tetradecanoyl-CoA + Acetyl-CoA. Tetradecanoyl-CoA + Acetyl-CoA <=> CoA + 3-Oxopalmitoyl-CoA (R03991, EC 2.3.1.16). Catalysed by acetyl-CoA acyltransferase 2: ACAA2 (118077071); acetyl-CoA acyltransferase: HADHB (118082903); acetyl-CoA acyltransferase 1: ACAA1 (118091860).
5. Tetradecanoyl-CoA => trans-Tetradec-2-enoyl-CoA. Tetradecanoyl-CoA + FAD <=> trans-Tetradec-2-enoyl-CoA + FADH2 (R03990, EC 1.3.3.6, 1.3.8.7, 1.3.8.8, 1.3.8.9). Catalysed by acyl-CoA oxidase: ACOX1, ACOX3; acyl-CoA dehydrogenase: ACADM; long-chain-acyl-CoA dehydrogenase: ACADL; very long chain acyl-CoA dehydrogenase: 118093983, ACADVL.
6. trans-Tetradec-2-enoyl-CoA <=> (S)-3-Hydroxytetradecanoyl-CoA. (S)-3-Hydroxytetradecanoyl-CoA <=> trans-Tetradec-2-enoyl-CoA + H2O (R04740, EC 4.2.1.17). Catalysed by enoyl-CoA hydratase: ECHS1; enoyl-CoA hydratase / 3-hydroxyacyl-CoA dehydrogenase / 3,2-trans-enoyl-CoA isomerase: EHHADH; enoyl-CoA hydratase / long-chain 3-hydroxyacyl-CoA dehydrogenase: HADHA.
7. (S)-3-Hydroxytetradecanoyl-CoA <=> 3-Oxotetradecanoyl-CoA. (S)-3-Hydroxytetradecanoyl-CoA + NAD+ <=> 3-Oxotetradecanoyl-CoA + NADH (R04739, EC 1.1.1.211, 1.1.1.35). Catalysed by 3-hydroxyacyl-CoA dehydrogenase: HADH; enoyl-CoA hydratase / 3-hydroxyacyl-CoA dehydrogenase / 3,2-trans-enoyl-CoA isomerase: EHHADH; enoyl-CoA hydratase / long-chain 3-hydroxyacyl-CoA dehydrogenase: HADHA.
8. 3-Oxotetradecanoyl-CoA <=> Lauroyl-CoA + Acetyl-CoA. Lauroyl-CoA + Acetyl-CoA <=> CoA + 3-Oxotetradecanoyl-CoA (R03858, EC 2.3.1.16). Catalysed by acetyl-CoA acyltransferase 2: ACAA2; acetyl-CoA acyltransferase: HADHB; acetyl-CoA acyltransferase 1: ACAA1.
9. Lauroyl-CoA => 2-trans-Dodecenoyl-CoA. Lauroyl-CoA + FAD <=> 2-trans-Dodecenoyl-CoA + FADH2 (R03857, EC 1.3.3.6, 1.3.8.7, 1.3.8.8). Catalysed by acyl-CoA oxidase: ACOX1, ACOX3; acyl-CoA dehydrogenase: ACADM; long-chain-acyl-CoA dehydrogenase: ACADL.
10. 2-trans-Dodecenoyl-CoA <=> (S)-3-Hydroxydodecanoyl-CoA. (S)-3-Hydroxydodecanoyl-CoA <=> 2-trans-Dodecenoyl-CoA + H2O (R04170, EC 4.2.1.17). Catalysed by enoyl-CoA hydratase: ECHS1; enoyl-CoA hydratase / 3-hydroxyacyl-CoA dehydrogenase / 3,2-trans-enoyl-CoA isomerase: EHHADH; enoyl-CoA hydratase / long-chain 3-hydroxyacyl-CoA dehydrogenase: HADHA.
11. (S)-3-Hydroxydodecanoyl-CoA <=> 3-Oxododecanoyl-CoA. (S)-3-Hydroxydodecanoyl-CoA + NAD+ <=> 3-Oxododecanoyl-CoA + NADH + H+ (R04741, EC 1.1.1.211, 1.1.1.35). Catalysed by 3-hydroxyacyl-CoA dehydrogenase: HADH; enoyl-CoA hydratase / 3-hydroxyacyl-CoA dehydrogenase / 3,2-trans-enoyl-CoA isomerase: EHHADH; enoyl-CoA hydratase / long-chain 3-hydroxyacyl-CoA dehydrogenase: HADHA.
12. 3-Oxododecanoyl-CoA <=> Decanoyl-CoA + Acetyl-CoA. Decanoyl-CoA + Acetyl-CoA <=> CoA + 3-Oxododecanoyl-CoA (R04742, EC 2.3.1.16). Catalysed by acetyl-CoA acyltransferase 2: ACAA2; acetyl-CoA acyltransferase: HADHB; acetyl-CoA acyltransferase 1: ACAA1.
13. Decanoyl-CoA => trans-Dec-2-enoyl-CoA. Decanoyl-CoA + FAD <=> trans-Dec-2-enoyl-CoA + FADH2 (R04754, EC 1.3.3.6, 1.3.8.7, 1.3.8.8). Catalysed by acyl-CoA oxidase: ACOX1, ACOX3; acyl-CoA dehydrogenase: ACADM; long-chain-acyl-CoA dehydrogenase: ACADL.
14. trans-Dec-2-enoyl-CoA <=> (S)-Hydroxydecanoyl-CoA. (S)-Hydroxydecanoyl-CoA <=> trans-Dec-2-enoyl-CoA + H2O (R04744, EC 4.2.1.17). Catalysed by enoyl-CoA hydratase: ECHS1; enoyl-CoA hydratase / 3-hydroxyacyl-CoA dehydrogenase / 3,2-trans-enoyl-CoA isomerase: EHHADH; enoyl-CoA hydratase / long-chain 3-hydroxyacyl-CoA dehydrogenase: HADHA.
15. (S)-Hydroxydecanoyl-CoA <=> 3-Oxodecanoyl-CoA. (S)-Hydroxydecanoyl-CoA + NAD+ <=> 3-Oxodecanoyl-CoA + NADH + H+ (R04743, EC 1.1.1.211, 1.1.1.35). Catalysed by 3-hydroxyacyl-CoA dehydrogenase: HADH; enoyl-CoA hydratase / 3-hydroxyacyl-CoA dehydrogenase / 3,2-trans-enoyl-CoA isomerase: EHHADH; enoyl-CoA hydratase / long-chain 3-hydroxyacyl-CoA dehydrogenase: HADHA.
16. 3-Oxodecanoyl-CoA <=> Octanoyl-CoA + Acetyl-CoA. Octanoyl-CoA + Acetyl-CoA <=> CoA + 3-Oxodecanoyl-CoA (R03778, EC 2.3.1.16). Catalysed by acetyl-CoA acyltransferase 2: ACAA2; acetyl-CoA acyltransferase: HADHB; acetyl-CoA acyltransferase 1: ACAA1.
17. Octanoyl-CoA => trans-Oct-2-enoyl-CoA. Octanoyl-CoA + FAD <=> trans-Oct-2-enoyl-CoA + FADH2 (R03777, EC 1.3.3.6, 1.3.8.7, 1.3.8.8). Catalysed by acyl-CoA oxidase: ACOX1, ACOX3; acyl-CoA dehydrogenase: ACADM; long-chain-acyl-CoA dehydrogenase: ACADL.
18. trans-Oct-2-enoyl-CoA <=> (S)-3-Hydroxyoctanoyl-CoA. (S)-3-Hydroxyoctanoyl-CoA <=> trans-Oct-2-enoyl-CoA + H2O (R04746, EC 4.2.1.17). Catalysed by enoyl-CoA hydratase: ECHS1; enoyl-CoA hydratase / 3-hydroxyacyl-CoA dehydrogenase / 3,2-trans-enoyl-CoA isomerase: EHHADH; enoyl-CoA hydratase / long-chain 3-hydroxyacyl-CoA dehydrogenase: HADHA.
19. (S)-3-Hydroxyoctanoyl-CoA <=> 3-Oxooctanoyl-CoA. (S)-3-Hydroxyoctanoyl-CoA + NAD+ <=> 3-Oxooctanoyl-CoA + NADH + H+ (R04745, EC 1.1.1.211, 1.1.1.35). Catalysed by 3-hydroxyacyl-CoA dehydrogenase: HADH; enoyl-CoA hydratase / 3-hydroxyacyl-CoA dehydrogenase / 3,2-trans-enoyl-CoA isomerase: EHHADH; enoyl-CoA hydratase / long-chain 3-hydroxyacyl-CoA dehydrogenase: HADHA.
20. 3-Oxooctanoyl-CoA <=> Hexanoyl-CoA + Acetyl-CoA. Hexanoyl-CoA + Acetyl-CoA <=> CoA + 3-Oxooctanoyl-CoA (R04747, EC 2.3.1.16). Catalysed by acetyl-CoA acyltransferase 2: ACAA2; acetyl-CoA acyltransferase: HADHB; acetyl-CoA acyltransferase 1: ACAA1.
21. Hexanoyl-CoA => trans-Hex-2-enoyl-CoA. Hexanoyl-CoA + FAD <=> trans-Hex-2-enoyl-CoA + FADH2 (R04751, EC 1.3.3.6, 1.3.8.1, 1.3.8.5, 1.3.8.7, 1.3.8.8). Catalysed by acyl-CoA oxidase: ACOX1, ACOX3; butyryl-CoA dehydrogenase: ACADS (118075800); acyl-CoA dehydrogenase: ACADM; long-chain-acyl-CoA dehydrogenase: ACADL; short-chain 2-methylacyl-CoA dehydrogenase: ACADSB (118096516).
22. trans-Hex-2-enoyl-CoA <=> (S)-Hydroxyhexanoyl-CoA. (S)-Hydroxyhexanoyl-CoA <=> trans-Hex-2-enoyl-CoA + H2O (R04749, EC 4.2.1.17). Catalysed by enoyl-CoA hydratase: ECHS1; enoyl-CoA hydratase / 3-hydroxyacyl-CoA dehydrogenase / 3,2-trans-enoyl-CoA isomerase: EHHADH; enoyl-CoA hydratase / long-chain 3-hydroxyacyl-CoA dehydrogenase: HADHA.
23. (S)-Hydroxyhexanoyl-CoA <=> 3-Oxohexanoyl-CoA. (S)-Hydroxyhexanoyl-CoA + NAD+ <=> 3-Oxohexanoyl-CoA + NADH + H+ (R04748, EC 1.1.1.211, 1.1.1.35). Catalysed by 3-hydroxyacyl-CoA dehydrogenase: HADH; enoyl-CoA hydratase / 3-hydroxyacyl-CoA dehydrogenase / 3,2-trans-enoyl-CoA isomerase: EHHADH; enoyl-CoA hydratase / long-chain 3-hydroxyacyl-CoA dehydrogenase: HADHA.
24. 3-Oxohexanoyl-CoA <=> Butanoyl-CoA + Acetyl-CoA. Acetyl-CoA + Butanoyl-CoA <=> CoA + 3-Oxohexanoyl-CoA (R01177, EC 2.3.1.16, 2.3.1.9). Catalysed by acetyl-CoA C-acetyltransferase: ACAT2 (118081961), ACAT1 (118085772); acetyl-CoA acyltransferase 2: ACAA2; acetyl-CoA acyltransferase: HADHB; acetyl-CoA acyltransferase 1: ACAA1.

This pathway is Fatty acid metabolism - Zootoca vivipara (common lizard).
KEGG pathway zvi01212
Class: Pathway map
